Reactions with no subsystem in Sphingomonas sp. Leaf257 (part 2 of 2)
Subsystem of Sphingomonas sp. Leaf257 (dtriadis/ModelSEEDpy), a genome-scale metabolic model of Sphingomonas sp. Leaf257. It holds 280 reactions and 237 genes.

reaction | equation | compartment | EC | gene rule | PMID
rxn05434_c0: 6-methyl-trans-oct-2-enoyl-ACP:NAD+ oxidoreductase (A-specific) | NADH + H+ + 6-methyl-trans-oct-2-enoyl-ACP → NAD + 6-methyl-octanoyl-ACP | cytosol | 1.3.1.0 | ASF14_RS02330 | -
rxn05386_c0: 5-methyl-3-hydroxy-hexanoyl-ACP hydro-lyase | 5-methyl-3-hydroxy-hexanoyl-ACP ⇌ H2O + 5-methyl-trans-hex-2-enoyl-ACP | cytosol | 4.2.1.0 | ASF14_RS20150 | -
rxn05439_c0: 5-methyl-trans-hex-2-enoyl-ACP:NAD+ oxidoreductase (A-specific) | NADH + H+ + 5-methyl-trans-hex-2-enoyl-ACP → NAD + 5-methyl-hexanoyl-ACP | cytosol | 1.3.1.0 | ASF14_RS02330 | -
rxn02270_c0: Branched-chain acyl-CoA dehydrogenase | FADH2 + Tiglyl-CoA → FAD + H+ + 2-Methylbutyryl-CoA | cytosol | 1.3.99.12 | ASF14_RS15200 | -
rxn05390_c0: 7-methyl-3-hydroxy-octanoyl-ACP hydro-lyase | 7-methyl-3-hydroxy-octanoyl-ACP ⇌ H2O + 7-methyl-trans-oct-2-enoyl-ACP | cytosol | 4.2.1.0 | ASF14_RS20150 | -
rxn05440_c0: 7-methyl-trans-oct-2-enoyl-ACP:NAD+ oxidoreductase (A-specific) | NADH + H+ + 7-methyl-trans-oct-2-enoyl-ACP → NAD + 7-methyl-octanoyl-ACP | cytosol | 1.3.1.0 | ASF14_RS02330 | -
rxn05437_c0: 12-methyl-trans-tetra-dec-2-enoyl-ACP:NAD+ oxidoreductase (A-specific) | NADH + H+ + 12-methyl-trans-tetra-dec-2-enoyl-ACP → NAD + 12-methyl-tetra-decanoyl-ACP | cytosol | 1.3.1.0 | ASF14_RS02330 | -
rxn08171_c0: arsenate reductase | 2 GSH + H+ + Arsenate ⇌ H2O + Oxidized glutathione + Arsenite | cytosol | - | ASF14_RS06295 | -
rxn03264_c0: ATP:L-selenomethione S-adenosyltransferase | H2O + ATP + Selenomethionine → Phosphate + PPi + H+ + Se-Adenosylselenomethionine | cytosol | 2.5.1.6 | ASF14_RS14640 | -
rxn00264_c0: (S)-Malate:oxygen oxidoreductase | O2 + L-Malate → H2O2 + Oxaloacetate | cytosol | 1.1.3.3 | ASF14_RS08355 | -
rxn10060_c0: NAD kinase (dTTP) | NAD + TTP → NADP + H+ + dTDP | cytosol | 2.7.1.23 | ASF14_RS16925 | -
rxn12638_c0: methionyl aminopeptidase | H2O + gly-pro-L → Glycine + L-Proline | cytosol | - | ASF14_RS11975 or ASF14_RS19225 or ASF14_RS11180 or ASF14_RS04910 or ASF14_RS16815 or ASF14_RS18160 or ASF14_RS21035 or ASF14_RS17460 or ASF14_RS18160 or ASF14_RS21035 | -
rxn13741_c0: proline oxidase | L-Proline + Ubiquinone-8 → H+ + 1-Pyrroline-5-carboxylate + Ubiquinol-8 | cytosol | 1.5.1.2 | ASF14_RS09410 | -
rxn05248_c0: FACOAL150(anteiso) | ATP + CoA + fa4 → PPi + AMP + fa4coa | cytosol | 6.2.1.3 | ASF14_RS07840 or ASF14_RS08300 or ASF14_RS15045 | -
rxn08078_c0: N-Acetyl-D-glucosamine(anhydrous)N-Acetylmuramyl-tetrapeptide beta -1,4-N-acetylglucosaminidase | H2O + N-Acetyl-D-glucosamine(anhydrous)N-Acetylmuramyl-tetrapeptide ⇌ N-Acetyl-D-glucosamine + 1,6-anhydrous-N-Acetylmuramyl-tetrapeptide | cytosol | - | ASF14_RS08830 or ASF14_RS09435 | -
rxn08124_c0: anhydrous-N-Acetylmuramyl-tetrapeptide amidase | H2O + 1,6-anhydrous-N-Acetylmuramyl-tetrapeptide ⇌ L-alanine-D-glutamate-meso-2,6-diaminoheptanedioate-D-alanine + 1,6-anhydrous-N-Acetylmuramate | cytosol | - | ASF14_RS08115 or ASF14_RS14760 | -
rxn08076_c0: N-Acetyl-D-glucosamine(anhydrous)N-Acetylmuramyl-tetrapeptide amidase | H2O + N-Acetyl-D-glucosamine(anhydrous)N-Acetylmuramyl-tetrapeptide ⇌ L-alanine-D-glutamate-meso-2,6-diaminoheptanedioate-D-alanine + N-Acetyl-D-glucosamine(anhydrous)N-Acetylmuramic acid | cytosol | - | ASF14_RS08115 or ASF14_RS14760 | -
rxn08073_c0: N-Acetyl-D-glucosamine(anhydrous)N-Acetylmuramyl-tripeptide amidase | H2O + N-Acetyl-D-glucosamine(anhydrous)N-Acetylmuramyl-tripeptide ⇌ L-alanine-D-glutamate-meso-2,6-diaminoheptanedioate + N-Acetyl-D-glucosamine(anhydrous)N-Acetylmuramic acid | cytosol | - | ASF14_RS08115 or ASF14_RS14760 | -
rxn08123_c0: anhydrous-N-Acetylmuramyl-tripeptide amidase | H2O + 1,6-anhydrous-N-Acetylmuramyl-tripeptide ⇌ L-alanine-D-glutamate-meso-2,6-diaminoheptanedioate + 1,6-anhydrous-N-Acetylmuramate | cytosol | - | ASF14_RS08115 or ASF14_RS14760 | -
rxn08136_c0: 1,6-anhydrous-N-Acetylmuramate kinase | H2O + ATP + 1,6-anhydrous-N-Acetylmuramate → ADP + MurNAc 6-phosphate | cytosol | - | ASF14_RS17440 | -
rxn08792_c0: lactate oxidation | L-Lactate + Ubiquinone-8 → Pyruvate + Ubiquinol-8 | cytosol | 1.1.2.3 | ASF14_RS07360 or ASF14_RS05345 | -
rxn10256_c0: isopentadecanoyl-Diacylglycerol kinase | ATP + 1,2-Diisopentadecanoyl-sn-glycerol ⇌ ADP + 1,2-diisopentadecanoyl-sn-glycerol 3-phosphate | cytosol | 2.7.1.107 | ASF14_RS18595 | -
rxn10223_c0: isopentadecanoyl-phosphatidate cytidylyltransferase | CTP + 1,2-diisopentadecanoyl-sn-glycerol 3-phosphate → PPi + H+ + CDP-1,2-diisopentadecanoylglycerol | cytosol | 2.7.7.41 | ASF14_RS20175 | -
rxn10229_c0: isopentadecanoyl-CDPdiacylglycerol-serine O-phosphatidyltransferase | L-Serine + CDP-1,2-diisopentadecanoylglycerol → CMP + 2 H+ + Diisopentadecanoylphosphatidylserine | cytosol | 2.7.8.8 | ASF14_RS20210 | -
rxn10235_c0: isopentadecanoyl-phosphatidylserine decarboxylase | 2 H+ + Diisopentadecanoylphosphatidylserine → CO2 + Diisopentadecanoylphosphatidylethanolamine | cytosol | 4.1.1.65 | ASF14_RS00980 or ASF14_RS20215 | -
rxn05435_c0: 8-methyl-trans-dec-2-enoyl-ACP:NAD+ oxidoreductase (A-specific) | NADH + H+ + 8-methyl-trans-dec-2-enoyl-ACP → NAD + 8-methyl-decanoyl-ACP | cytosol | 1.3.1.0 | ASF14_RS02330 | -
rxn08300_c0: diacylglycerol kinase (n-C18:1) | ATP + 1,2-Diacyl-sn-glycerol dioctadec-11-enoyl ⇌ ADP + 1,2-dioctadec-11-enoyl-sn-glycerol 3-phosphate | cytosol | 2.7.1.107 | ASF14_RS18595 | -
rxn08312_c0: CDP-diacylglycerol synthetase (n-C18:1) | CTP + 1,2-dioctadec-11-enoyl-sn-glycerol 3-phosphate → PPi + H+ + CDP-1,2-dioctadec-11-enoylglycerol | cytosol | 2.7.7.41 | ASF14_RS20175 | -
rxn09211_c0: Phosphatidylserine syntase (n-C18:1) | L-Serine + CDP-1,2-dioctadec-11-enoylglycerol → CMP + 2 H+ + phosphatidylserine dioctadec-11-enoyl | cytosol | 2.7.8.8 | ASF14_RS20210 | -
rxn09203_c0: Phosphatidylserine decarboxylase (n-C18:1) | 2 H+ + phosphatidylserine dioctadec-11-enoyl → CO2 + phosphatidylethanolamine dioctadec-11-enoyl | cytosol | 4.1.1.65 | ASF14_RS00980 or ASF14_RS20215 | -
rxn08297_c0: diacylglycerol kinase (n-C16:0) | ATP + 1,2-Diacyl-sn-glycerol dihexadecanoyl → ADP + 1,2-dihexadecanoyl-sn-glycerol 3-phosphate | cytosol | 2.7.1.107 | ASF14_RS18595 | -
rxn08309_c0: CDP-diacylglycerol synthetase (n-C16:0) | CTP + 1,2-dihexadecanoyl-sn-glycerol 3-phosphate → PPi + H+ + CDP-1,2-dihexadecanoylglycerol | cytosol | 2.7.7.41 | ASF14_RS20175 | -
rxn09208_c0: Phosphatidylserine syntase (n-C16:0) | L-Serine + CDP-1,2-dihexadecanoylglycerol → CMP + 2 H+ + phosphatidylserine dihexadecanoyl | cytosol | 2.7.8.8 | ASF14_RS20210 | -
rxn09200_c0: Phosphatidylserine decarboxylase (n-C16:0) | 2 H+ + phosphatidylserine dihexadecanoyl → CO2 + phosphatidylethanolamine dihexadecanoyl | cytosol | 4.1.1.65 | ASF14_RS00980 or ASF14_RS20215 | -
rxn08119_c0: apolipoprotein N-acyltransferase (phosphatidylethanolamine, periplasm) | applipoprotein + phosphatidylethanolamine dihexadecanoyl ⇌ H+ + Lipoprotein + 2-Acyl-sn-glycero-3-phosphoethanolamine (n-C16:0) | cytosol | - | ASF14_RS14645 | -
rxn08120_c0: apolipoprotein N-acyltransferase (phosphatidylglycerol, periplasm) | applipoprotein + Phosphatidylglycerol dihexadecanoyl ⇌ H+ + Lipoprotein + 2-Acyl-sn-glycero-3-phosphoglycerol hexadecanoyl | cytosol | - | ASF14_RS14645 | -
rxn05450_c0: 14-methyl-trans-pentadec-2-enoyl-ACP:NAD+ oxidoreductase (A-specific) | NADH + H+ + 14-methyl-trans-pentadec-2-enoyl-ACP → NAD + 14-methyl-pentadecanoyl-ACP | cytosol | 1.3.1.0 | ASF14_RS02330 | -
rxn05443_c0: 13-methyl-trans-tetra-dec-2-enoyl-ACP:NAD+ oxidoreductase (A-specific) | NADH + H+ + 13-methyl-trans-tetra-dec-2-enoyl-ACP → NAD + 13-methyl-tetra-decanoyl-ACP | cytosol | 1.3.1.0 | ASF14_RS02330 | -
rxn03406_c0: Undecaprenyl-diphospho-N-acetylmuramoyl-(N-acetylglucosamine)- | ATP + NH3 + Undecaprenyl-diphospho-N-acetylmuramoyl-(N-acetylglucosamine)-L-alanyl-D-glutamyl-L-lysyl-D-alanyl-D-alanine → ADP + Phosphate + H+ + Undecaprenyl-diphospho-N-acetylmuramoyl-(N-acetylglucosamine)-L-alanyl-D-glutaminyl-L-lysyl-D-alanyl-D-alanine | cytosol | 6.3.1.2 | ASF14_RS19640 | -
rxn00609_c0: myo-Inositol-1-phosphate synthase | Inositol 1-phosphate ⇌ D-glucose-6-phosphate | cytosol | - | ASF14_RS00850 | -
rxn05448_c0: 10-methyl-trans-undec-2-enoyl-ACP:NAD+ oxidoreductase (A-specific) | NADH + H+ + 10-methyl-trans-undec-2-enoyl-ACP → NAD + 10-methyl-undecanoyl-ACP | cytosol | 1.3.1.0 | ASF14_RS02330 | -
rxn05446_c0: 6-methyl-trans-hept-2-enoyl-ACP:NAD+ oxidoreductase (A-specific) | NADH + H+ + 6-methyl-trans-hept-2-enoyl-ACP → NAD + 6-methyl-heptanoyl-ACP | cytosol | 1.3.1.0 | ASF14_RS02330 | -
rxn05398_c0: 11-methyl-3-hydroxy-dodecanoyl-ACP hydro-lyase | 11-methyl-3-hydroxy-dodecanoyl-ACP ⇌ H2O + 11-methyl-trans-dodec-2-enoyl-ACP | cytosol | 4.2.1.0 | ASF14_RS20150 | -
rxn05442_c0: 11-methyl-trans-dodec-2-enoyl-ACP:NAD+ oxidoreductase (A-specific) | NADH + H+ + 11-methyl-trans-dodec-2-enoyl-ACP → NAD + 11-methyl-dodecanoyl-ACP | cytosol | 1.3.1.0 | ASF14_RS02330 | -
rxn09562_c0: guanylate kinase (GMP:dATP) | H+ + dATP + GMP ⇌ GDP + dADP | cytosol | - | ASF14_RS06740 | -
rxn07976_c0: 3-hydroxyacyl-[acyl-carrier-protein] dehydratase (n-C12:1) | (R)-3-hydroxy-cis-dodec-5-enoyl-[acyl-carrier protein] ⇌ H2O + trans-3-cis-5-dodecenoyl-[acyl-carrier protein] | cytosol | 4.2.1.61 | ASF14_RS20150 | -
rxn08893_c0: murein D,D-carboxypeptidase (murein5p4p) (periplasm) | H2O + two linked disacharide pentapeptide and tetrapeptide murein units (uncrosslinked, middle of chain) ⇌ D-Alanine + two linked disacharide tetrapeptide murein units (uncrosslinked, middle of chain) | cytosol | 3.4.16.4 | ASF14_RS05970 or ASF14_RS09165 | -
rxn09359_c0: UDP-N-acetylmuramoyl-L-alanyl-D-gamma-glutamyl-meso-2,6-diaminopimelate-D-alanine L,D-carboxypeptidase | H2O + UDP-N-acetylmuramoyl-L-alanyl-D-gamma-glutamyl-meso-2,6-diaminopimelate-D-alanine ⇌ D-Alanine + UDP-N-acetylmuramoyl-L-alanyl-D-gamma-glutamyl-meso-2-6-diaminopimelate | cytosol | - | ASF14_RS15305 | -
rxn08890_c0: murein D,D-carboxypeptidase (murein5px4p) (periplasm) | H2O + two disacharide linked murein units, pentapeptide crosslinked tetrapeptide (A2pm->D-ala) (middle of chain) ⇌ D-Alanine + two disacharide linked murein units, tetrapeptide corsslinked tetrapeptide (A2pm->D-ala) (middle of chain) | cytosol | 3.4.16.4 | ASF14_RS05970 or ASF14_RS09165 | -
rxn08895_c0: murein D,D-endopeptidase (murein4px4p) (periplasm) | H2O + two disacharide linked murein units, tetrapeptide corsslinked tetrapeptide (A2pm->D-ala) (middle of chain) ⇌ two linked disacharide tetrapeptide murein units (uncrosslinked, middle of chain) | cytosol | - | ASF14_RS05970 or ASF14_RS09165 | -
rxn05381_c0: 14-methyl-3-hydroxy-hexa-decanoyl-ACP hydro-lyase | 14-methyl-3-hydroxy-hexa-decanoyl-ACP ⇌ H2O + 14-methyl-trans-hexa-dec-2-enoyl-ACP | cytosol | 4.2.1.0 | ASF14_RS20150 | -
rxn05438_c0: 14-methyl-trans-hexa-dec-2-enoyl-ACP:NAD+ oxidoreductase (A-specific) | NADH + H+ + 14-methyl-trans-hexa-dec-2-enoyl-ACP → NAD + 14-methyl-hexa-decanoyl-ACP | cytosol | 1.3.1.0 | ASF14_RS02330 | -
rxn05735_c0: aldehyde dehydrogenase (aminoacetaldehyde, NAD) | H2O + NAD + Aminoacetaldehyde → NADH + Glycine + 2 H+ | cytosol | - | ASF14_RS05475 or ASF14_RS13965 | -
rxn01133_c0: Acetyl-CoA:maltose O-acetyltransferase | Acetyl-CoA + Maltose → CoA + Acetyl-maltose | cytosol | 2.3.1.79 | ASF14_RS00345 | -
rxn12643_c0: aminopeptidase | H2O + Ala-Leu → L-Alanine + L-Leucine | cytosol | 3.4.13.18 | ASF14_RS11975 or ASF14_RS19225 or ASF14_RS11180 or ASF14_RS04910 or ASF14_RS16815 or ASF14_RS18160 or ASF14_RS21035 or ASF14_RS17460 or ASF14_RS18160 or ASF14_RS21035 | -
rxn05406_c0: 15-methyl-3-hydroxy-hexa-decanoyl-ACP hydro-lyase | 15-methyl-3-hydroxy-hexa-decanoyl-ACP ⇌ H2O + 15-methyl-trans-hexa-dec-2-enoyl-ACP | cytosol | 4.2.1.0 | ASF14_RS20150 | -
rxn05444_c0: 15-methyl-trans-hexa-dec-2-enoyl-ACP:NAD+ oxidoreductase (A-specific) | NADH + H+ + 15-methyl-trans-hexa-dec-2-enoyl-ACP → NAD + 15-methyl-hexa-decanoyl-ACP | cytosol | 1.3.1.0 | ASF14_RS02330 | -
rxn05251_c0: FACOAL170(anteiso) | ATP + CoA + fa12 → PPi + AMP + fa12coa | cytosol | 6.2.1.3 | ASF14_RS07840 or ASF14_RS08300 or ASF14_RS15045 | -
rxn08442_c0: fatty-acid-CoA thioesterase (tetradecenoate) | H2O + Tetradecenoyl-CoA → CoA + 2 H+ + tetradecenoate | cytosol | - | ASF14_RS17745 | -
rxn09176_c0: polyphosphate kinase | ATP + Phosphate → ADP + PPi | cytosol | 2.7.4.1 | ASF14_RS11230 | -
rxn03269_c0: dTDP-6-deoxy-L-mannose:NADP+ 4-oxidoreductase | NADP + GDP-L-rhamnose ⇌ NADPH + H+ + GDP-4-oxo-L-rhamnose | cytosol | 1.1.1.133 | ASF14_RS10490 or ASF14_RS12395 | -
rxn05734_c0: aldehyde dehydrogenase (glyoxylate, NAD) | H2O + NAD + Glyoxalate ⇌ NADH + 2 H+ + Oxalate | cytosol | - | ASF14_RS05475 or ASF14_RS13965 | -
rxn10258_c0: isohexadecanoyl-Diacylglycerol kinase | ATP + 1,2-Diisohexadecanoyl-sn-glycerol → ADP + 1,2-diisohexadecanoyl-sn-glycerol 3-phosphate | cytosol | 2.7.1.107 | ASF14_RS18595 | -
rxn10225_c0: isohexadecanoyl-phosphatidate cytidylyltransferase | CTP + 1,2-diisohexadecanoyl-sn-glycerol 3-phosphate → PPi + H+ + CDP-1,2-diisohexadecanoylglycerol | cytosol | 2.7.7.41 | ASF14_RS20175 | -
rxn10231_c0: isohexadecanoyl-CDPdiacylglycerol-serine O-phosphatidyltransferase | L-Serine + CDP-1,2-diisohexadecanoylglycerol → CMP + 2 H+ + Diisohexadecanoylphosphatidylserine | cytosol | 2.7.8.8 | ASF14_RS20210 | -
rxn10237_c0: isohexadecanoyl-phosphatidylserine decarboxylase | 2 H+ + Diisohexadecanoylphosphatidylserine → CO2 + Diisohexadecanoylphosphatidylethanolamine | cytosol | 4.1.1.65 | ASF14_RS00980 or ASF14_RS20215 | -
rxn08847_c0: Lysophospholipase L2 (2-acylglycerophosphoglycerol, n-C14:1) | H2O + 2-Acyl-sn-glycero-3-phosphoglycerol tetradec-7-enoyl → H+ + Glycerophosphoglycerol + tetradecenoate | cytosol | 3.1.1.5 | ASF14_RS09520 or ASF14_RS18840 | -
rxn08299_c0: diacylglycerol kinase (n-C18:0) | ATP + 1,2-Diacyl-sn-glycerol dioctadecanoyl → ADP + 1,2-dioctadecanoyl-sn-glycerol 3-phosphate | cytosol | 2.7.1.107 | ASF14_RS18595 | -
rxn08311_c0: CDP-diacylglycerol synthetase (n-C18:0) | CTP + 1,2-dioctadecanoyl-sn-glycerol 3-phosphate → PPi + H+ + CDP-1,2-dioctadecanoylglycerol | cytosol | 2.7.7.41 | ASF14_RS20175 | -
rxn09210_c0: Phosphatidylserine syntase (n-C18:0) | L-Serine + CDP-1,2-dioctadecanoylglycerol → CMP + 2 H+ + phosphatidylserine dioctadecanoyl | cytosol | 2.7.8.8 | ASF14_RS20210 | -
rxn09202_c0: Phosphatidylserine decarboxylase (n-C18:0) | 2 H+ + phosphatidylserine dioctadecanoyl → CO2 + phosphatidylethanolamine dioctadecanoyl | cytosol | 4.1.1.65 | ASF14_RS00980 or ASF14_RS20215 | -
rxn00137_c0: Adenosine 3',5'-bisphosphate 3'-phosphohydrolase | H2O + Adenosine 3-5-bisphosphate → Phosphate + AMP | cytosol | 3.1.3.7 | ASF14_RS16100 | -
rxn00066_c0: NADH:hydrogen-peroxide oxidoreductase | NADH + H2O2 + H+ → 2 H2O + NAD | cytosol | 1.11.1.1 | ASF14_RS11800 | -
rxn08380_c0: 1-Deoxy-D-xylulose kinase | ATP + 1-Deoxy-D-xylulose → ADP + H+ + 1-deoxy-D-xylulose5-phosphate | cytosol | 2.7.1.- | ASF14_RS16145 | -
rxn01103_c0: 3-Phospho-D-glyceroyl phosphate phosphohydrolase | H2O + 1,3-Bisphospho-D-glycerate → Phosphate + H+ + 3-Phosphoglycerate | cytosol | 3.6.1.7 | ASF14_RS18915 | -
rxn08089_c0: 1-octadec-7-enoyl-sn-glycerol 3-phosphate O-acyltransferase (n-C18:1) | H+ + Octadecenoyl-ACP + 1-octadec-11-enoyl-sn-glycerol 3-phosphate → ACP + 1,2-dioctadec-11-enoyl-sn-glycerol 3-phosphate | cytosol | 2.3.1.51 | ASF14_RS14290 or ASF14_RS14695 | -
rxn10253_c0: isoheptadecanoyl-Diacylglycerol kinase | ATP + 1,2-Diisoheptadecanoyl-sn-glycerol ⇌ ADP + 1,2-diisoheptadecanoyl-sn-glycerol 3-phosphate | cytosol | 2.7.1.107 | ASF14_RS18595 | -
rxn10220_c0: isoheptadecanoyl-phosphatidate cytidylyltransferase | CTP + 1,2-diisoheptadecanoyl-sn-glycerol 3-phosphate → PPi + H+ + CDP-1,2-diisoheptadecanoylglycerol | cytosol | 2.7.7.41 | ASF14_RS20175 | -
rxn10226_c0: isoheptadecanoyl-CDPdiacylglycerol-serine O-phosphatidyltransferase | L-Serine + CDP-1,2-diisoheptadecanoylglycerol → CMP + 2 H+ + Diisoheptadecanoylphosphatidylserine | cytosol | 2.7.8.8 | ASF14_RS20210 | -
rxn10232_c0: isoheptadecanoyl-phosphatidylserine decarboxylase | 2 H+ + Diisoheptadecanoylphosphatidylserine → CO2 + Diisoheptadecanoylphosphatidylethanolamine | cytosol | 4.1.1.65 | ASF14_RS00980 or ASF14_RS20215 | -
rxn07979_c0: 3-hydroxyacyl-[acyl-carrier-protein] dehydratase (n-C18:0) | R-3-Hydroxyoctadecanoyl-acyl-carrierprotein- ⇌ H2O + trans-octadec-2-enoyl-[acyl-carrier protein] | cytosol | 4.2.1.61 | ASF14_RS20150 | -
rxn08396_c0: enoyl-[acyl-carrier-protein] reductase (NADH) (n-C18:0) | NADH + H+ + trans-octadec-2-enoyl-[acyl-carrier protein] ⇌ NAD + Octadecanoyl-ACP | cytosol | 1.3.1.9 | ASF14_RS02330 | -
rxn05373_c0: 10-methyl-3-hydroxy-dodecanoyl-ACP hydro-lyase | 10-methyl-3-hydroxy-dodecanoyl-ACP ⇌ H2O + 10-methyl-trans-dodec-2-enoyl-ACP | cytosol | 4.2.1.0 | ASF14_RS20150 | -
rxn05436_c0: 10-methyl-trans-dodec-2-enoyl-ACP:NAD+ oxidoreductase (A-specific) | NADH + H+ + 10-methyl-trans-dodec-2-enoyl-ACP → NAD + 10-methyl-dodecanoyl-ACP | cytosol | 1.3.1.0 | ASF14_RS02330 | -
rxn05460_c0: 3-Oxooctodecanoyl-ACP:malonyl-[acyl-carrier-protein] C-acyltransferase (decarboxylating) | hexadecanoyl-acp + Malonyl-acyl-carrierprotein- → CO2 + ACP + 3-Oxooctodecanoyl-ACP | cytosol | 2.3.1.0 | ASF14_RS16515 | -
rxn05461_c0: 3-Hydroxyoctodecanoyl-ACP:NADP+ oxidoreductase | NADPH + H+ + 3-Oxooctodecanoyl-ACP ⇌ NADP + 3-Hydroxyoctodecanoyl-ACP | cytosol | 1.1.1.0 | ASF14_RS16525 | -
rxn05462_c0: trans-Octodec-2-enoyl-ACP hydro-lyase | 3-Hydroxyoctodecanoyl-ACP ⇌ H2O + trans-Octodec-2-enoyl-ACP | cytosol | 4.2.1.0 | ASF14_RS20150 | -
rxn05464_c0: trans-Octodec-2-enoyl-ACP:NAD+ oxidoreductase (A-specific) | NADH + H+ + trans-Octodec-2-enoyl-ACP → NAD + Octodecanoyl-ACP | cytosol | 1.3.1.0 | ASF14_RS02330 | -
rxn10257_c0: anteisopentadecanoyl-Diacylglycerol kinase | ATP + 1,2-Dianteisopentadecanoyl-sn-glycerol ⇌ ADP + 1,2-dianteisopentadecanoyl-sn-glycerol 3-phosphate | cytosol | 2.7.1.107 | ASF14_RS18595 | -
rxn10224_c0: anteisopentadecanoyl-phosphatidate cytidylyltransferase | CTP + 1,2-dianteisopentadecanoyl-sn-glycerol 3-phosphate → PPi + H+ + CDP-1,2-dianteisopentadecanoylglycerol | cytosol | 2.7.7.41 | ASF14_RS20175 | -
rxn10230_c0: anteisopentadecanoyl-CDPdiacylglycerol-serine O-phosphatidyltransferase | L-Serine + CDP-1,2-dianteisopentadecanoylglycerol → CMP + 2 H+ + Dianteisopentadecanoylphosphatidylserine | cytosol | 2.7.8.8 | ASF14_RS20210 | -
rxn10236_c0: anteisopentadecanoyl-phosphatidylserine decarboxylase | 2 H+ + Dianteisopentadecanoylphosphatidylserine → CO2 + Dianteisopentadecanoylphosphatidylethanolamine | cytosol | 4.1.1.65 | ASF14_RS00980 or ASF14_RS20215 | -
rxn05294_c0: DNA synthesis | 0.516638 dATP + 0.516638 dGTP + 0.516638 dCTP + 0.516638 TTP → DNA + 2.06655 PPi | cytosol | - | ASF14_RS01695 and ASF14_RS02275 and ASF14_RS16415 and ASF14_RS13325 and ASF14_RS00215 and ASF14_RS08820 and ASF14_RS07950 and ASF14_RS08200 and ASF14_RS08825 and ASF14_RS06065 and (ASF14_RS01395 or ASF14_RS18785) and (ASF14_RS10040 or ASF14_RS10300 or ASF14_RS14255) and ASF14_RS13310 and (ASF14_RS03160 or ASF14_RS10890) and ASF14_RS11185 and ASF14_RS05975 and ASF14_RS18645 and ASF14_RS01625 | -
rxn08840_c0: Lysophospholipase L2 (2-acylglycerophosphoethanolamine, n-C14:1) | H2O + 2-Acyl-sn-glycero-3-phosphoethanolamine tetradec-7-enoyl → H+ + Glycerophosphoethanolamine + tetradecenoate | cytosol | 3.1.1.5 | ASF14_RS09520 or ASF14_RS18840 | -
rxn05247_c0: FACOAL140(ISO) | ATP + CoA + fa1 → PPi + AMP + fa1coa | cytosol | 6.2.1.3 | ASF14_RS07840 or ASF14_RS08300 or ASF14_RS15045 | -
rxn05441_c0: 9-methyl-trans-dec-2-enoyl-ACP:NAD+ oxidoreductase (A-specific) | NADH + H+ + 9-methyl-trans-dec-2-enoyl-ACP → NAD + 9-methyl-decanoyl-ACP | cytosol | 1.3.1.0 | ASF14_RS02330 | -
rxn05445_c0: 4-methyl-trans-pent-2-enoyl-ACP:NAD+ oxidoreductase (A-specific) | NADH + H+ + 4-methyl-trans-pent-2-enoyl-ACP → NAD + 4-methyl-pentanoyl-ACP | cytosol | 1.3.1.0 | ASF14_RS02330 | -
rxn05449_c0: 12-methyl-trans-tridec-2-enoyl-ACP:NAD+ oxidoreductase (A-specific) | NADH + H+ + 12-methyl-trans-tridec-2-enoyl-ACP → NAD + 12-methyl-tridecanoyl-ACP | cytosol | 1.3.1.0 | ASF14_RS02330 | -
rxn05252_c0: FACOAL170(ISO) | ATP + CoA + fa11 → PPi + AMP + fa11coa | cytosol | 6.2.1.3 | ASF14_RS07840 or ASF14_RS08300 or ASF14_RS15045 | -
rxn08808_c0: Lysophospholipase L1 (2-acylglycerophosphoethanolamine, n-C18:0) (periplasm) | H2O + H+ + L-2-Lysophosphatidylethanolamine → Glycerophosphoethanolamine + ocdca | cytosol | 3.1.1.5 | ASF14_RS09520 or ASF14_RS18840 | -
rxn05361_c0: 4-methyl-3-hydroxy-hexanoyl-ACP hydro-lyase | 4-methyl-3-hydroxy-hexanoyl-ACP ⇌ H2O + 4-methyl-trans-hex-2-enoyl-ACP | cytosol | 4.2.1.0 | ASF14_RS20150 | -
rxn05433_c0: 4-methyl-trans-hex-2-enoyl-ACP:NAD+ oxidoreductase (A-specific) | NADH + H+ + 4-methyl-trans-hex-2-enoyl-ACP → NAD + 4-methyl-hexanoyl-ACP | cytosol | 1.3.1.0 | ASF14_RS02330 | -
rxn05249_c0: FACOAL150(ISO) | ATP + CoA + fa3 → PPi + AMP + fa3coa | cytosol | 6.2.1.3 | ASF14_RS07840 or ASF14_RS08300 or ASF14_RS15045 | -
rxn01480_c0: 3-Hydroxy-2-methylpropanoate:NAD+ oxidoreductase | NAD + 3-Hydroxyisobutyrate ⇌ NADH + H+ + 3-Oxo-2-methylpropanoate | cytosol | 1.1.1.31 | ASF14_RS15215 | -
rxn01241_c0: Dihydrolipoamide:NAD+ oxidoreductase | NAD + Dihydrolipoamide ⇌ NADH + H+ + Lipoamide | cytosol | 1.8.1.4 | ASF14_RS15620 or ASF14_RS09015 | -
rxn08819_c0: Lysophospholipase L2 (2-acylglycerophosphotidate, n-C14:1) | H2O + 2-tetradec-7-enoyl-sn-glycerol 3-phosphate → 2 H+ + Glycerol-3-phosphate + tetradecenoate | cytosol | 3.1.1.5 | ASF14_RS09520 or ASF14_RS18840 | -
rxn08898_c0: murein D,D-endopeptidase (murein4px4px4p) (periplasm) | H2O + three disacharide linked murein units (tetrapeptide crosslinked tetrapeptide (A2pm->D-ala) & tetrapeptide corsslinked tetrapeptide (A2pm->D-ala)) (middle of chain) ⇌ three disacharide linked murein units (tetrapeptide crosslinked tetrapeptide (A2pm->D-ala), one uncrosslinked tetrapaptide) (middle of chain) | cytosol | - | ASF14_RS05970 or ASF14_RS09165 | -
rxn07193_c0: 3-(indol-3-yl)pyruvate:ferredoxin oxidoreductase (decarboxylating,CoA-indole-acetylating) | CoA + Indolepyruvate + Oxidizedferredoxin ⇌ CO2 + S-2-(Indol-3-yl)acetyl-CoA + Reducedferredoxin | cytosol | 1.2.7.8 | ASF14_RS12700 and ASF14_RS12695 | -
rxn08294_c0: diacylglycerol kinase (n-C12:0) | ATP + 1,2-Diacyl-sn-glycerol didodecanoyl → ADP + 1,2-didodecanoyl-sn-glycerol 3-phosphate | cytosol | 2.7.1.107 | ASF14_RS18595 | -
rxn08306_c0: CDP-diacylglycerol synthetase (n-C12:0) | CTP + 1,2-didodecanoyl-sn-glycerol 3-phosphate → PPi + H+ + CDP-1,2-didodecanoylglycerol | cytosol | 2.7.7.41 | ASF14_RS20175 | -
rxn09205_c0: Phosphatidylserine syntase (n-C12:0) | L-Serine + CDP-1,2-didodecanoylglycerol → CMP + 2 H+ + phosphatidylserine didodecanoyl | cytosol | 2.7.8.8 | ASF14_RS20210 | -
rxn09197_c0: Phosphatidylserine decarboxylase (n-C12:0) | 2 H+ + phosphatidylserine didodecanoyl → CO2 + phosphatidylethanolamine didodecanoyl | cytosol | 4.1.1.65 | ASF14_RS00980 or ASF14_RS20215 | -
rxn05447_c0: 8-methyl-trans-non-2-enoyl-ACP:NAD+ oxidoreductase (A-specific) | NADH + H+ + 8-methyl-trans-non-2-enoyl-ACP → NAD + 8-methyl-nonanoyl-ACP | cytosol | 1.3.1.0 | ASF14_RS02330 | -
rxn03409_c0: Undecaprenyl-diphospho-N-acetylmuramoyl-(N-acetylglucosamine)- | ATP + NH3 + Undecaprenyl-diphospho-N-acetylmuramoyl--N-acetylglucosamine-L-ala-D-glu-meso-2-6-diaminopimeloyl-D-ala-D-ala → ADP + Phosphate + H+ + Undecaprenyl-diphospho-N-acetylmuramoyl-(N-acetylglucosamine)-L-alanyl-D-glutaminyl-meso-2,6-diaminopimeloyl-D-alanyl-D-alanine | cytosol | 6.3.1.2 | ASF14_RS19640 | -
rxn05295_c0: mRNA synthesis | 0.524496 ATP + 0.644609 GTP + 0.400378 CTP + 0.432409 UTP → mRNA + 2.00189 PPi | cytosol | - | ASF14_RS00145 and (ASF14_RS15075 or ASF14_RS15080) and ASF14_RS04740 and ASF14_RS07955 and ASF14_RS01590 and ASF14_RS01985 | -
rxn07977_c0: 3-hydroxyacyl-[acyl-carrier-protein] dehydratase (n-C14:1) | (R)-3-hydroxy-cis-myristol-7-eoyl-[acyl-carrier protein] ⇌ H2O + trans-3-cis-7-myristoleoyl-[acyl-carrier protein] | cytosol | 4.2.1.61 | ASF14_RS20150 | -
rxn06526_c0: protein-dithiol:NADP+ oxidoreductase | NADP + Protein dithiol ⇌ NADPH + H+ + Protein disulfide | cytosol | 1.8.1.8 | ASF14_RS09105 | -
rxn08131_c0: 4-amino-2-methyl-5-phosphomethylpyrimidine synthetase | H2O + NAD + AIR ⇌ NADH + 2 Formate + 4 H+ + 4-Amino-5-phosphomethyl-2-methylpyrimidine | cytosol | - | ASF14_RS13510 | -
rxn10255_c0: isotetradecanoyl-Diacylglycerol kinase | ATP + 1,2-Diisotetradecanoyl-sn-glycerol ⇌ ADP + 1,2-diisotetradecanoyl-sn-glycerol 3-phosphate | cytosol | 2.7.1.107 | ASF14_RS18595 | -
rxn10222_c0: isotetradecanoyl-phosphatidate cytidylyltransferase | CTP + 1,2-diisotetradecanoyl-sn-glycerol 3-phosphate → PPi + H+ + CDP-1,2-diisotetradecanoylglycerol | cytosol | 2.7.7.41 | ASF14_RS20175 | -
rxn10228_c0: isotetradecanoyl-CDPdiacylglycerol-serine O-phosphatidyltransferase | L-Serine + CDP-1,2-diisotetradecanoylglycerol → CMP + 2 H+ + Diisotetradecanoylphosphatidylserine | cytosol | 2.7.8.8 | ASF14_RS20210 | -
rxn10234_c0: isotetradecanoyl-phosphatidylserine decarboxylase | 2 H+ + Diisotetradecanoylphosphatidylserine → CO2 + Diisotetradecanoylphosphatidylethanolamine | cytosol | 4.1.1.65 | ASF14_RS00980 or ASF14_RS20215 | -
rxn09014_c0: Nucleoside triphosphate pyrophosphorylase (dttp) | H2O + TTP → PPi + 2 H+ + dTMP | cytosol | 3.6.1.- | ASF14_RS11320 | -
rxn08295_c0: diacylglycerol kinase (n-C14:0) | ATP + 1,2-Diacyl-sn-glycerol ditetradecanoyl → ADP + 1,2-ditetradecanoyl-sn-glycerol 3-phosphate | cytosol | 2.7.1.107 | ASF14_RS18595 | -
rxn11663_c0: 4-(phosphonooxy)threonine:NAD oxidoreductase | NAD + 4-(Phosphonooxy)-threonine → NADH + CO2 + 3-Amino-2-oxopropyl phosphate | cytosol | 1.1.1.262 | ASF14_RS11165 | -
rxn08298_c0: diacylglycerol kinase (n-C16:1) | ATP + 1,2-Diacyl-sn-glycerol dihexadec-9-enoyl → ADP + 1,2-dihexadec-9-enoyl-sn-glycerol 3-phosphate | cytosol | 2.7.1.107 | ASF14_RS18595 | -
rxn08310_c0: CDP-diacylglycerol synthetase (n-C16:1) | CTP + 1,2-dihexadec-9-enoyl-sn-glycerol 3-phosphate → PPi + H+ + CDP-1,2-dihexadec-9-enoylglycerol | cytosol | 2.7.7.41 | ASF14_RS20175 | -
rxn09209_c0: Phosphatidylserine syntase (n-C16:1) | L-Serine + CDP-1,2-dihexadec-9-enoylglycerol → CMP + 2 H+ + phosphatidylserine dihexadec-9-enoyl | cytosol | 2.7.8.8 | ASF14_RS20210 | -
rxn09201_c0: Phosphatidylserine decarboxylase (n-C16:1) | 2 H+ + phosphatidylserine dihexadec-9-enoyl → CO2 + phosphatidylethanolamine dihexadec-9enoyl | cytosol | 4.1.1.65 | ASF14_RS00980 or ASF14_RS20215 | -
rxn14159_c0: Ferredoxin:NADP+ oxidoreductase | NADPH + 2 Oxidizedferredoxin → NADP + H+ + 2 Reducedferredoxin | cytosol | 1.18.1.2 | ASF14_RS13100 | -
rxn42230_c0: [c0] | 2 ATP + Reduced-Flavoproteins + 2 Cbi(II) ⇌ 3 H+ + 2 Triphosphate + 2 Adenosyl cobinamide + Oxidized-Flavoproteins | cytosol | 2.5.1.17 | ASF14_RS06855 or ASF14_RS13535 | -
rxn10052_c0: adenylate kinase (Inorganic triphosphate) | AMP + Triphosphate → ADP + PPi | cytosol | - | ASF14_RS02005 | -
rxn00104_c0: polyphosphate kinase | ADP + Triphosphate → ATP + PPi + H+ | cytosol | 2.7.4.1 | ASF14_RS11230 | -
rxn14061_c0: trans,trans,cis-geranylgeranyl-diphosphate:isopentenyl-diphosphategeranylgeranylcistransferase | Isopentenyldiphosphate + trans,trans,cis-Geranylgeranyl diphosphate → PPi + H+ + ditrans,dicis-Pentaprenyl diphosphate | cytosol | 2.5.1.-, 2.5.1.31 | ASF14_RS20180 | -
rxn14333_c0: ditrans,dicis-pentaprenyl-diphosphate:isopentenyl-diphosphatepentaprenylcistransferase | Isopentenyldiphosphate + ditrans,dicis-Pentaprenyl diphosphate → PPi + H+ + ditrans,tricis-Hexaprenyl diphosphate | cytosol | 2.5.1.-, 2.5.1.31 | ASF14_RS20180 | -
rxn14334_c0: ditrans,tricis-hexaprenyl-diphosphate:isopentenyl-diphosphatehexaprenylcistransferase | Isopentenyldiphosphate + ditrans,tricis-Hexaprenyl diphosphate → PPi + H+ + ditrans,tetracis-Heptaprenyl diphosphate | cytosol | 2.5.1.-, 2.5.1.31 | ASF14_RS20180 | -
rxn14040_c0: ditrans,tetracis-heptaprenyl-diphosphate:isopentenyl-diphosphateheptaprenylcistransferase | Isopentenyldiphosphate + ditrans,tetracis-Heptaprenyl diphosphate → PPi + H+ + ditrans,pentacis-Octaprenyl diphosphate | cytosol | 2.5.1.-, 2.5.1.31 | ASF14_RS20180 | -
rxn14011_c0: ditrans,pentacis-octaprenyl-diphosphate:isopentenyl-diphosphateoctaprenylcistransferase | Isopentenyldiphosphate + ditrans,pentacis-Octaprenyl diphosphate → PPi + H+ + ditrans,hexacis-Nonaprenyl diphosphate | cytosol | 2.5.1.-, 2.5.1.31 | ASF14_RS20180 | -
rxn13957_c0: ditrans,hexacis-nonaprenyl-diphosphate:isopentenyl-diphosphatenonaprenylcistransferase | Isopentenyldiphosphate + ditrans,hexacis-Nonaprenyl diphosphate → PPi + H+ + all trans Decaprenyl diphosphate | cytosol | 2.5.1.-, 2.5.1.31 | ASF14_RS20180 | -
rxn05030_c0: di-trans,poly-cis-decaprenyl-diphosphate:isopentenyl-diphosphate undecaprenylcistransferase | Isopentenyldiphosphate + all trans Decaprenyl diphosphate → PPi + H+ + Bactoprenyl diphosphate | cytosol | 2.5.1.-, 2.5.1.31 | ASF14_RS20180 | -
rxn19704_c0: Flavodoxin--NADP(+) reductase | NADP + H+ + Reduced-flavodoxins ⇌ NADPH + Oxidized-flavodoxins | cytosol | 1.18.1.2, 1.19.1.1 | ASF14_RS13100 | -
rxn04132_c0: rxn04132 | H2O + 5-Hydroxyisourate → CO2 + H+ + (R)-Allantoin | cytosol | - | - | -
rxn00064_c0: ATP aminohydrolase | H2O + ATP + H+ → NH3 + ITP | cytosol | 3.5.4.18 | - | -
rxn04133_c0: rxn04133 | H2O + 5-Hydroxyisourate → CO2 + H+ + Allantoin | cytosol | - | - | -
rxn23589_c0: RXN-13329 | NH3 + Glyoxalate → H2O + Iminoglycine | cytosol | - | - | -
rxn08502_e0: enterobactin Fe(III) binding (spontaneous) | Enterobactin + fe3 ⇌ Fe-enterochlin | extracellular | - | - | -
rxn00953_c0: L-Serine hydro-lyase (adding homocysteine) | L-Serine + Homocysteine ⇌ H2O + Cystathionine | cytosol | 4.2.1.22 | ASF14_RS08950 | -
rxn00950_c0: Cystathionine L-homocysteine-lyase (deaminating) | H2O + Cystathionine → NH3 + Pyruvate + Homocysteine | cytosol | 4.4.1.8 | ASF14_RS14850 | -
rxn06672_c0: biotin-carboxyl-carrier-protein:carbon-dioxide ligase (ADP-forming) | ATP + H2CO3 + Holo-[carboxylase] → ADP + Phosphate + H+ + Carboxybiotin-carboxyl-carrier protein | cytosol | 6.3.4.14 | ASF14_RS19655 and ASF14_RS19660 | -
rxn06673_c0: Acetyl-CoA:carbon-dioxide ligase (ADP-forming) | Acetyl-CoA + Carboxybiotin-carboxyl-carrier protein → Malonyl-CoA + Holo-[carboxylase] | cytosol | 6.4.1.2 | ASF14_RS16020 and ASF14_RS11435 | -